blankName (saracardoso/Metabolic_Models): Fructose and mannose metabolism
Organism: Homo sapiens
17 reactions and 27 genes.

1. MAR00454, EC 2.7.1.28
   ATP + glyceraldehyde -> ADP + GAP + H+  (cytosol)
   Evidence: PMID 12125098 Closed in the default model.

2. MAR04315, EC 1.1.1.14
   D-glucitol + NAD+ <-> fructose + H+ + NADH  (cytosol)
   Genes: SORD

3. MAR04319, EC 2.7.1.1
   ATP + fructose -> ADP + fructose-6-phosphate + H+  (cytosol)
   Genes: HKDC1 or HK1 or HK2 or HK3
   Evidence: PMID 16906315, 7061426, 7150652, 8717435 Closed in the default model.

4. MAR04297, EC 2.7.1.105
   ATP + fructose-6-phosphate -> ADP + fructose-2,6-bisphosphate + H+  (cytosol)
   Genes: PFKFB4 or PFKFB2 or PFKFB1 or PFKFB3
   Evidence: PMID 7506254, 7688733 Closed in the default model.

5. MAR04706, EC 3.1.3.46, 3.1.3.11
   fructose-2,6-bisphosphate + H2O -> fructose-6-phosphate + Pi  (cytosol)
   Genes: TIGAR or DLX4 or PFKFB4 or PFKFB2 or PFKFB1 or PFKFB3
   Evidence: PMID 11245921, 12379646, 15170386, 15581487, 16316985, 2837207 Closed in the default model.

6. MAR04383, EC 5.3.1.8
   fructose-6-phosphate <-> mannose-6-phosphate  (cytosol)
   Genes: MPI
   Evidence: PMID 10571009, 12231825, 15033941, 2085314, 7702210, 8381960

7. MAR04385, EC 5.4.2.8
   mannose-6-phosphate -> mannose-1-phosphate  (cytosol)
   Genes: POLR3H or PMM1 or PMM2
   Evidence: PMID 10593562, 12889654, 15361947

8. MAR04386, EC 2.7.7.22, 2.7.7.13
   GDP + H+ + mannose-1-phosphate -> GDP-mannose + Pi  (cytosol)
   Genes: GMPPA or RNF123 or GMPPB or AMIGO3
   Evidence: PMID 13876695

9. MAR04399, EC 4.2.1.47
   GDP-mannose -> GDP-4-dehydro-6-deoxy-D-mannose + H2O  (cytosol)
   Genes: GMDS
   Evidence: PMID 9893952

10. MAR04400, EC 1.1.1.271
   GDP-4-dehydro-6-deoxy-D-mannose + H+ + NADH -> GDP-L-fucose + NAD+  (cytosol)
   Genes: GFUS
   Evidence: PMID 10410995, 2428310, 9603974

11. MAR04401, EC 2.7.7.30
   GDP-L-fucose + PPi <-> GTP + H+ + L-fucose-1-phosphate  (cytosol)
   Genes: TNNI3K or FPGT or FPGT-TNNI3K
   Evidence: PMID 5646162, 6251080

12. MAR04402, EC 2.7.1.52
   6-deoxy-L-galactose + ATP <-> ADP + H+ + L-fucose-1-phosphate  (cytosol)
   Genes: FCSK
   Evidence: PMID 12056818, 12413479

13. MAR08768, EC 1.1.1.271
   GDP-4-dehydro-6-deoxy-D-mannose + H+ + NADPH -> GDP-L-fucose + NADP+  (cytosol)
   Genes: GFUS

14. MAR04387, EC 2.7.7.13
   GTP + H+ + mannose-1-phosphate -> GDP-mannose + PPi  (cytosol)
   Genes: GMPPA or GMPPB or AMIGO3
   Evidence: PMID 10025667, 8549746, 9451026 Closed in the default model.

15. MAR04316, EC 1.1.1.21
   D-glucitol + NADP+ -> glucose + H+ + NADPH  (cytosol)
   Genes: AKR1B1 or AKR1B10 Closed in the default model.

16. MAR04490, EC 2.7.1.1
   ATP + mannose -> ADP + H+ + mannose-6-phosphate  (cytosol)
   Genes: HKDC1 or HK1 or HK2 or HK3
   Evidence: PMID 16906315, 7061426, 7150652, 8717435 Closed in the default model.

17. Aldehyde Reductase, EC 1.1.1.21
   D-glucitol + NAD+ -> glucose + H+ + NADH  (cytosol)
   Evidence: PMID 9537432 Closed in the default model.

Genes: PFKFB4, PFKFB2, PFKFB1, PFKFB3, SORD, AKR1B1, AKR1B10, HKDC1, HK1, HK2, HK3, MPI, POLR3H, PMM1, PMM2, GMPPA, RNF123, GMPPB, AMIGO3, GMDS, GFUS, TNNI3K, FPGT, FPGT-TNNI3K, FCSK, TIGAR, DLX4